One subsystem of PC9.15_draft (dr-richard-barker/Myco_tissue_RNAseq), a genome-scale metabolic model of an organism or community that the file does not name: 5 reactions and 4 genes.
The model file names no subsystems; reactions are grouped by the subsystem or pathway that their identifiers have in BiGG, VMH, KEGG or MetaCyc, so a group may be only a fragment of its pathway.

- Saccharopine + H2O + NAD <-> L-Lysine + NADH + 2-Oxoglutarate + H+ in the cytosol. N6-(L-1,3-Dicarboxypropyl)-L-lysine:NAD+ oxidoreductase (L-lysine-forming) (EC 1.5.1.7), encoded by KAJ8702848.1.
- Homoisocitrate + NAD -> NADH + CO2 + 2-Oxoadipate in the cytosol. (1R,2S)-1-hydroxybutane-1,2,4-tricarboxylate:NAD+ oxidoreductase (decarboxylating) (EC 1.1.1.286, 1.1.1.87), encoded by KAJ8698008.1.
- H2O + NADP + Saccharopine -> 2-Aminoadipate 6-semialdehyde + NADPH + L-Glutamate + H+ in the cytosol. N6-(L-1,3-Dicarboxypropyl)-L-lysine:NADP+ oxidoreductase (EC 1.5.1.10), encoded by KAJ8699709.1.
- H2O + NADP + Saccharopine <-> Allysine + NADPH + L-Glutamate + H+ in the cytosol. N6-(L-1,3-Dicarboxypropyl)-L-lysine:NADP+ oxidoreductase, encoded by KAJ8699709.1.
- Homoisocitrate <-> cis-Homoaconitate + H2O in the cytosol. Homoisocitrate hydro-lyase (EC 4.2.1.114, 4.2.1.36), encoded by KAJ8692813.1.

Genes: KAJ8702848.1, KAJ8698008.1, KAJ8699709.1, KAJ8692813.1

Subsystem: Lysine biosynthesis